A KEGG organism pathway
Organism: Enterobacter sp. SGAir0187 (Prokaryotes > Bacteria > Enterobacteria > Enterobacter)
Derived from the reference map by orthology, which does not show that the pathway is active here.

Reaction sequence 1
1) Pyruvate + Thiamin diphosphate => 2-(alpha-Hydroxyethyl)thiamine diphosphate. Pyruvate + Thiamin diphosphate <=> 2-(alpha-Hydroxyethyl)thiamine diphosphate + CO2 (R00014, EC 1.2.4.1). Catalysed by pyruvate dehydrogenase E1 component: aceE (CWR52_08440).
2) 2-(alpha-Hydroxyethyl)thiamine diphosphate + Enzyme N6-(lipoyl)lysine <=> [Dihydrolipoyllysine-residue acetyltransferase] S-acetyldihydrolipoyllysine + Thiamin diphosphate (R03270, EC 1.2.4.1). Catalysed by pyruvate dehydrogenase E1 component: aceE.
3) [Dihydrolipoyllysine-residue acetyltransferase] S-acetyldihydrolipoyllysine => Acetyl-CoA + Enzyme N6-(dihydrolipoyl)lysine. Acetyl-CoA + Enzyme N6-(dihydrolipoyl)lysine <=> CoA + [Dihydrolipoyllysine-residue acetyltransferase] S-acetyldihydrolipoyllysine (R02569, EC 2.3.1.12). Catalysed by pyruvate dehydrogenase E2 component (dihydrolipoyllysine-residue acetyltransferase): CWR52_08435.
- Alternative to steps 1-3: Pyruvate => Acetyl-CoA. Pyruvate + CoA + NAD+ <=> Acetyl-CoA + CO2 + NADH + H+ (R00209, EC 1.2.1.104). Catalysed by pyruvate dehydrogenase E1 component: aceE; dihydrolipoyl dehydrogenase: lpdA (CWR52_08430); pyruvate dehydrogenase E2 component (dihydrolipoyllysine-residue acetyltransferase): CWR52_08435. Alternatively: 2 Reduced ferredoxin + Acetyl-CoA + CO2 + 2 H+ <=> 2 Oxidized ferredoxin + Pyruvate + CoA (R01196, EC 1.2.7.1). Catalysed by pyruvate-ferredoxin/flavodoxin oxidoreductase: nifJ (CWR52_00195). Alternatively: Pyruvate + CoA + Oxidized flavodoxin <=> Acetyl-CoA + CO2 + Reduced flavodoxin (R10866, EC 1.2.8.1). Catalysed by pyruvate-ferredoxin/flavodoxin oxidoreductase: nifJ.
4) Enzyme N6-(dihydrolipoyl)lysine <=> Enzyme N6-(lipoyl)lysine. Enzyme N6-(dihydrolipoyl)lysine + NAD+ <=> Enzyme N6-(lipoyl)lysine + NADH + H+ (R07618, EC 1.8.1.4). Catalysed by dihydrolipoyl dehydrogenase: lpdA.

Reaction sequence 2
1) Octanoyl-[acp] => [Lipoyl-carrier protein E2]-N6-octanoyl-L-lysine. Octanoyl-[acp] + Lipoyl-carrier protein E2 <=> [Lipoyl-carrier protein E2]-N6-octanoyl-L-lysine + Acyl-carrier protein (R12427, EC 2.3.1.181). Catalysed by lipoyl(octanoyl) transferase: lipB (CWR52_06200).
2) [Lipoyl-carrier protein E2]-N6-octanoyl-L-lysine => Enzyme N6-(dihydrolipoyl)lysine. [Lipoyl-carrier protein E2]-N6-octanoyl-L-lysine + [Fe-S] cluster scaffold protein carrying a [4Fe-4S]2+ cluster + 2 S-Adenosyl-L-methionine + 2 Reduced [2Fe-2S] ferredoxin + 8 H+ <=> Enzyme N6-(dihydrolipoyl)lysine + [Fe-S] cluster scaffold protein + 2 Hydrogen sulfide + 4 Fe2+ + 2 L-Methionine + 2 5'-Deoxyadenosine + 2 Oxidized [2Fe-2S] ferredoxin (R12423, EC 2.8.1.8). Catalysed by lipoyl synthase: lipA (CWR52_06210).
3) From the substrate of step 1: Octanoyl-[acp] => [Glycine cleavage system H]-N6-octanoyl-L-lysine. Octanoyl-[acp] + Glycine cleavage system H <=> [Glycine cleavage system H]-N6-octanoyl-L-lysine + Acyl-carrier protein (R12428, EC 2.3.1.181). Catalysed by lipoyl(octanoyl) transferase: lipB.
4) [Glycine cleavage system H]-N6-octanoyl-L-lysine => Dihydrolipoylprotein. [Glycine cleavage system H]-N6-octanoyl-L-lysine + [Fe-S] cluster scaffold protein carrying a [4Fe-4S]2+ cluster + 2 S-Adenosyl-L-methionine + 2 Reduced [2Fe-2S] ferredoxin + 8 H+ <=> Dihydrolipoylprotein + [Fe-S] cluster scaffold protein + 2 Hydrogen sulfide + 4 Fe2+ + 2 L-Methionine + 2 5'-Deoxyadenosine + 2 Oxidized [2Fe-2S] ferredoxin (R12424, EC 2.8.1.8). Catalysed by lipoyl synthase: lipA.

Reaction sequence 3
1) Glycine + Lipoylprotein <=> [Protein]-S8-aminomethyldihydrolipoyllysine + CO2 (R03425, EC 1.4.4.2). Catalysed by glycine cleavage system P protein (glycine dehydrogenase): CWR52_16680.
2) [Protein]-S8-aminomethyldihydrolipoyllysine + Tetrahydrofolate <=> Dihydrolipoylprotein + 5,10-Methylenetetrahydrofolate + Ammonia (R04125, EC 2.1.2.10). Catalysed by glycine cleavage system T protein (aminomethyltransferase): gcvT (CWR52_16670).
3) Dihydrolipoylprotein <=> Lipoylprotein. Dihydrolipoylprotein + NAD+ <=> Lipoylprotein + NADH + H+ (R03815, EC 1.8.1.4). Catalysed by dihydrolipoyl dehydrogenase: lpdA.
4) From the substrate of step 2: Glycine + Tetrahydrofolate => Ammonia + 5,10-Methylenetetrahydrofolate. Glycine + Tetrahydrofolate + NAD+ <=> 5,10-Methylenetetrahydrofolate + Ammonia + CO2 + NADH + H+ (R01221, EC 1.4.1.27). Catalysed by glycine cleavage system P protein (glycine dehydrogenase): CWR52_16680; dihydrolipoyl dehydrogenase: lpdA; glycine cleavage system T protein (aminomethyltransferase): gcvT; glycine cleavage system H protein: gcvH (CWR52_16675).

Further reactions
- 2-Oxoglutarate + Thiamin diphosphate => 3-Carboxy-1-hydroxypropyl-ThPP. 2-Oxoglutarate + Thiamin diphosphate <=> 3-Carboxy-1-hydroxypropyl-ThPP + CO2 (R00621, EC 1.2.4.2). Catalysed by 2-oxoglutarate dehydrogenase E1 component: sucA (CWR52_05850).
- 3-Carboxy-1-hydroxypropyl-ThPP + Enzyme N6-(lipoyl)lysine <=> [Dihydrolipoyllysine-residue succinyltransferase] S-succinyldihydrolipoyllysine + Thiamin diphosphate (R03316, EC 1.2.4.2). Catalysed by 2-oxoglutarate dehydrogenase E1 component: sucA.
- [Dihydrolipoyllysine-residue succinyltransferase] S-glutaryldihydrolipoyllysine => Enzyme N6-(dihydrolipoyl)lysine + Glutaryl-CoA. Glutaryl-CoA + Enzyme N6-(dihydrolipoyl)lysine <=> CoA + [Dihydrolipoyllysine-residue succinyltransferase] S-glutaryldihydrolipoyllysine (R02571, EC 2.3.1.61). Catalysed by 2-oxoglutarate dehydrogenase E2 component (dihydrolipoamide succinyltransferase): odhB (CWR52_05845).
- [Dihydrolipoyllysine-residue succinyltransferase] S-succinyldihydrolipoyllysine => Succinyl-CoA + Enzyme N6-(dihydrolipoyl)lysine. Succinyl-CoA + Enzyme N6-(dihydrolipoyl)lysine <=> CoA + [Dihydrolipoyllysine-residue succinyltransferase] S-succinyldihydrolipoyllysine (R02570, EC 2.3.1.61). Catalysed by 2-oxoglutarate dehydrogenase E2 component (dihydrolipoamide succinyltransferase): odhB.
- (R)-Lipoate => Lipoyl-AMP. ATP + (R)-Lipoate <=> Diphosphate + Lipoyl-AMP (R07770, EC 6.3.1.20). Catalysed by lipoate---protein ligase: CWR52_09010.
- Octanoic acid => [Lipoyl-carrier protein E2]-N6-octanoyl-L-lysine. ATP + Octanoic acid + Lipoyl-carrier protein E2 <=> [Lipoyl-carrier protein E2]-N6-octanoyl-L-lysine + AMP + Diphosphate (R12429, EC 6.3.1.20). Catalysed by lipoate---protein ligase: CWR52_09010.
- (R)-Lipoate => Lipoylprotein. ATP + (R)-Lipoate + Glycine cleavage system H <=> Lipoylprotein + AMP + Diphosphate (R12433, EC 6.3.1.20). Catalysed by lipoate---protein ligase: CWR52_09010.
- Dihydrolipoate => Dihydrolipoyl-AMP. ATP + Dihydrolipoate <=> Dihydrolipoyl-AMP + Diphosphate (R12434). Catalysed by lipoate---protein ligase: CWR52_09010.
- (R)-Lipoate => Enzyme N6-(lipoyl)lysine. ATP + (R)-Lipoate + Lipoyl-carrier protein E2 <=> Enzyme N6-(lipoyl)lysine + AMP + Diphosphate (R12449, EC 6.3.1.20). Catalysed by lipoate---protein ligase: CWR52_09010.

The pathway described above: Lipoic acid metabolism - Enterobacter sp. SGAir0187
KEGG pathway lni00785
Class: Metabolism > Metabolism of cofactors and vitamins

Modules complete in this genome
- Glycine cleavage system (M00621)
- Pyruvate oxidation, pyruvate => acetyl-CoA (M00307)
- Lipoic acid biosynthesis, plants and bacteria, octanoyl-ACP => dihydrolipoyl-E2/H (M00881)
